One subsystem of H. lacustris v0.0.1 (asaldivar93/haematococcus_lacustris), a genome-scale metabolic model of an organism or community that the file does not name: 6 reactions and 1 gene.

reaction | equation | compartment | EC | gene rule | PMID
branched-chain-amino-acid transaminase | (S)-3-Methyl-2-oxopentanoate + L-Glutamate <=> 2-Oxoglutarate + L-Isoleucine | cytoplasm | - | KAJ9525110.1 | -
branched-chain-amino-acid transaminase, glutamate forming | 2-Oxoglutarate + L-Leucine <=> 4-Methyl-2-oxopentanoate + L-Glutamate | cytoplasm | - | KAJ9525110.1 | -
branched-chain-amino-acid transaminase, valine forming | 2-Oxoglutarate + L-Valine => 3-Methyl-2-oxobutanoate + L-Glutamate | cytoplasm | - | KAJ9525110.1 | -
branched-chain-amino-acid transaminase, glutamate forming, chloroplast | 2-Oxoglutarate + L-Leucine <=> 4-Methyl-2-oxopentanoate + L-Glutamate | chloroplast | 2.6.1.42, 2.6.1.6, 2.6.1.67 | KAJ9525110.1 | -
branched-chain-amino-acid transaminase, chloroplast | (S)-3-Methyl-2-oxopentanoate + L-Glutamate <=> 2-Oxoglutarate + L-Isoleucine | chloroplast | 2.6.1.42 | KAJ9525110.1 | -
branched-chain-amino-acid transaminase, valine forming, chloroplast | 2-Oxoglutarate + L-Valine => 3-Methyl-2-oxobutanoate + L-Glutamate | chloroplast | 2.6.1.42, 2.6.1.6 | KAJ9525110.1 | -

Subsystem: G_Valine, leucine and isoleucine degradation;Valine, leucine and isoleucine biosynthesis